KBase model GCF_000264455.2: Transport
Organism: Tistrella mobilis KA081020-065
65 reactions and 128 genes.
The model file names no subsystems; reactions are grouped by the subsystem or pathway that their identifiers have in BiGG, VMH, KEGG or MetaCyc, so a group may be only a fragment of its pathway.

1. Transport of dicarboxylates, extracellular, EC 2.A.56.-.-
   H+ [extracellular space] + Fumarate [extracellular space] <=> H+ [cytosol] + Fumarate [cytosol]
   Genes: (TMO_RS28375 and TMO_RS19010 and TMO_RS28665 and TMO_RS21290 and TMO_RS21190 and TMO_RS23380 and TMO_RS11615 and TMO_RS10710 and TMO_RS27020 and TMO_RS03375 and TMO_RS18780 and TMO_RS06055 and TMO_RS01245 and TMO_RS02835) or TMO_RS26390

2. Transport of succinate, extracellular, EC 2.A.56.-.-
   Succinate [extracellular space] + H+ [extracellular space] <=> Succinate [cytosol] + H+ [cytosol]
   Genes: (TMO_RS28375 and TMO_RS19010 and TMO_RS28665 and TMO_RS21290 and TMO_RS21190 and TMO_RS10710 and TMO_RS11615 and TMO_RS27020 and TMO_RS01245 and TMO_RS03375 and TMO_RS02835 and TMO_RS06055 and TMO_RS18780 and TMO_RS23380) or TMO_RS26390

3. L-methionine R-oxide transport via ABC system
   H2O [cytosol] + ATP [cytosol] + L-methionine R-oxide [extracellular space] => ADP [cytosol] + Phosphate [cytosol] + H+ [cytosol] + L-methionine R-oxide [cytosol]
   Genes: TMO_RS28590 and TMO_RS05115 and TMO_RS17590 and TMO_RS08875 and TMO_RS17585

4. Lead (Pb+2) ABC transporter
   H2O [cytosol] + ATP [cytosol] + Pb [cytosol] => ADP [cytosol] + Phosphate [cytosol] + H+ [cytosol] + Pb [extracellular space]
   Genes: TMO_RS23825 and TMO_RS08830 and TMO_RS24210 and TMO_RS13615 and TMO_RS27175 and TMO_RS11280 and TMO_RS07320

5. oligopeptide-transporting ATPase, EC 3.6.3.23, 3.A.1.5.-
   H2O [cytosol] + ATP [cytosol] + L-alanylglycine [extracellular space] => ADP [cytosol] + Phosphate [cytosol] + H+ [cytosol] + L-alanylglycine [cytosol]
   Genes: (TMO_RS16050 and TMO_RS22655 and TMO_RS23220 and TMO_RS10190 and TMO_RS26055 and TMO_RS01505 and TMO_RS07150 and TMO_RS05960) or (TMO_RS01395 and TMO_RS26045) or (TMO_RS23225 and TMO_RS05165 and TMO_RS18065 and TMO_RS05965 and TMO_RS26050) or (TMO_RS21010 and TMO_RS07130 and TMO_RS13735 and TMO_RS18580 and TMO_RS18080 and TMO_RS15215 and TMO_RS22670 and TMO_RS19610 and TMO_RS25520 and TMO_RS23215) or (TMO_RS14350 and TMO_RS22125 and TMO_RS26035 and TMO_RS05190 and TMO_RS01385 and TMO_RS05970)

6. Dipeptide transport via ABC system (ala-thr), EC 3.A.1.5.-
   H2O [cytosol] + ATP [cytosol] + ala-L-Thr-L [extracellular space] => ADP [cytosol] + Phosphate [cytosol] + H+ [cytosol] + ala-L-Thr-L [cytosol]
   Genes: (TMO_RS16050 and TMO_RS22655 and TMO_RS23220 and TMO_RS10190 and TMO_RS26055 and TMO_RS01505 and TMO_RS07150 and TMO_RS05960) or (TMO_RS01395 and TMO_RS26045) or (TMO_RS23225 and TMO_RS05165 and TMO_RS18065 and TMO_RS05965 and TMO_RS26050) or (TMO_RS21010 and TMO_RS07130 and TMO_RS13735 and TMO_RS18080 and TMO_RS18580 and TMO_RS15215 and TMO_RS22670 and TMO_RS19610 and TMO_RS25520 and TMO_RS23215) or (TMO_RS14350 and TMO_RS22125 and TMO_RS26035 and TMO_RS05190 and TMO_RS01385 and TMO_RS05970)

7. Dipeptide transport via ABC system (ala-glu), EC 3.A.1.5.-
   H2O [cytosol] + ATP [cytosol] + ala-L-glu-L [extracellular space] => ADP [cytosol] + Phosphate [cytosol] + H+ [cytosol] + ala-L-glu-L [cytosol]
   Genes: (TMO_RS16050 and TMO_RS22655 and TMO_RS23220 and TMO_RS10190 and TMO_RS26055 and TMO_RS01505 and TMO_RS07150 and TMO_RS05960) or (TMO_RS26045 and TMO_RS01395) or (TMO_RS23225 and TMO_RS05165 and TMO_RS18065 and TMO_RS05965 and TMO_RS26050) or (TMO_RS21010 and TMO_RS07130 and TMO_RS23215 and TMO_RS18080 and TMO_RS18580 and TMO_RS15215 and TMO_RS22670 and TMO_RS19610 and TMO_RS25520 and TMO_RS13735) or (TMO_RS14350 and TMO_RS22125 and TMO_RS26035 and TMO_RS05190 and TMO_RS01385 and TMO_RS05970)

8. salicin transport via PEP:Pyr PTS
   Phosphoenolpyruvate [cytosol] + Salicin [extracellular space] <=> Pyruvate [cytosol] + Salicin-6P [cytosol]
   Genes: TMO_RS02155

9. oligopeptide-transporting ATPase, EC 3.6.3.23, 3.A.1.5.-
   H2O [cytosol] + ATP [cytosol] + Cys-Gly [extracellular space] => ADP [cytosol] + Phosphate [cytosol] + H+ [cytosol] + Cys-Gly [cytosol]
   Genes: (TMO_RS16050 and TMO_RS22655 and TMO_RS23220 and TMO_RS10190 and TMO_RS26055 and TMO_RS01505 and TMO_RS07150 and TMO_RS05960) or (TMO_RS26045 and TMO_RS01395) or (TMO_RS23225 and TMO_RS05165 and TMO_RS18065 and TMO_RS05965 and TMO_RS26050) or (TMO_RS21010 and TMO_RS07130 and TMO_RS23215 and TMO_RS18580 and TMO_RS18080 and TMO_RS15215 and TMO_RS22670 and TMO_RS19610 and TMO_RS25520 and TMO_RS13735) or (TMO_RS14350 and TMO_RS22125 and TMO_RS26035 and TMO_RS05190 and TMO_RS01385 and TMO_RS05970)

10. Ammonia transport via diffusion
   NH3 [extracellular space] <=> NH3 [cytosol]
   Genes: TMO_RS20910 and TMO_RS15815

11. hexanesulfonate transport via ABC system
   H2O [cytosol] + ATP [cytosol] + hexanesulfonate [extracellular space] => ADP [cytosol] + Phosphate [cytosol] + H+ [cytosol] + hexanesulfonate [cytosol]
   Genes: TMO_RS13760 and TMO_RS13755 and TMO_RS13765 and TMO_RS13770

12. oligopeptide-transporting ATPase, EC 3.6.3.23, 3.A.1.5.-
   H2O [cytosol] + ATP [cytosol] + Gly-Met [extracellular space] => ADP [cytosol] + Phosphate [cytosol] + H+ [cytosol] + Gly-Met [cytosol]
   Genes: (TMO_RS16050 and TMO_RS22655 and TMO_RS23220 and TMO_RS10190 and TMO_RS26055 and TMO_RS01505 and TMO_RS07150 and TMO_RS05960) or (TMO_RS26045 and TMO_RS01395) or (TMO_RS23225 and TMO_RS05165 and TMO_RS18065 and TMO_RS05965 and TMO_RS26050) or (TMO_RS21010 and TMO_RS07130 and TMO_RS13735 and TMO_RS18580 and TMO_RS18080 and TMO_RS15215 and TMO_RS22670 and TMO_RS19610 and TMO_RS25520 and TMO_RS23215) or (TMO_RS14350 and TMO_RS22125 and TMO_RS26035 and TMO_RS05190 and TMO_RS01385 and TMO_RS05970)

13. cytochrome oxidase bo3 (ubiquinol-8: 2.5 protons)
   0.5 O2 [cytosol] + 2.5 H+ [cytosol] + Ubiquinol-8 [cytosol] => H2O [cytosol] + 2.5 H+ [extracellular space] + Ubiquinone-8 [cytosol]
   Genes: TMO_RS26925 or TMO_RS26915 or TMO_RS26910 or TMO_RS26920 or (TMO_RS18855 and TMO_RS21340 and TMO_RS18860 and TMO_RS21345) or TMO_RS16505 or (TMO_RS24570 and TMO_RS24565) or (TMO_RS18865 and TMO_RS18870)

14. Hexadecanoate transport via proton symport
   H+ [extracellular space] + Palmitate [extracellular space] <=> H+ [cytosol] + Palmitate [cytosol]
   Genes: TMO_RS12920

15. oligopeptide-transporting ATPase, EC 3.6.3.23, 3.A.1.5.-
   H2O [cytosol] + ATP [cytosol] + ala-L-asp-L [extracellular space] => ADP [cytosol] + Phosphate [cytosol] + H+ [cytosol] + ala-L-asp-L [cytosol]
   Genes: (TMO_RS16050 and TMO_RS22655 and TMO_RS23220 and TMO_RS10190 and TMO_RS26055 and TMO_RS01505 and TMO_RS07150 and TMO_RS05960) or (TMO_RS26045 and TMO_RS01395) or (TMO_RS23225 and TMO_RS05165 and TMO_RS18065 and TMO_RS05965 and TMO_RS26050) or (TMO_RS21010 and TMO_RS07130 and TMO_RS23215 and TMO_RS18580 and TMO_RS18080 and TMO_RS15215 and TMO_RS22670 and TMO_RS19610 and TMO_RS25520 and TMO_RS13735) or (TMO_RS14350 and TMO_RS22125 and TMO_RS26035 and TMO_RS05190 and TMO_RS01385 and TMO_RS05970)

16. Gly-Phe ABC transporters, EC 3.A.1.5.-
   H2O [cytosol] + ATP [cytosol] + Gly-Phe [extracellular space] => ADP [cytosol] + Phosphate [cytosol] + H+ [cytosol] + Gly-Phe [cytosol]
   Genes: (TMO_RS16050 and TMO_RS22655 and TMO_RS23220 and TMO_RS10190 and TMO_RS26055 and TMO_RS01505 and TMO_RS07150 and TMO_RS05960) or (TMO_RS01395 and TMO_RS26045) or (TMO_RS23225 and TMO_RS05165 and TMO_RS18065 and TMO_RS05965 and TMO_RS26050) or (TMO_RS21010 and TMO_RS07130 and TMO_RS23215 and TMO_RS18080 and TMO_RS18580 and TMO_RS15215 and TMO_RS22670 and TMO_RS19610 and TMO_RS25520 and TMO_RS13735) or (TMO_RS14350 and TMO_RS22125 and TMO_RS26035 and TMO_RS05190 and TMO_RS01385 and TMO_RS05970)

17. ferrichrome transport via ABC system
   H2O [cytosol] + ATP [cytosol] + Ferrichrome [extracellular space] => ADP [cytosol] + Phosphate [cytosol] + H+ [cytosol] + Ferrichrome [cytosol]
   Genes: TMO_RS28755 and TMO_RS18530 and TMO_RS21880 and TMO_RS18535 and TMO_RS28740 and TMO_RS21890 and TMO_RS22435 and TMO_RS21885 and TMO_RS22425

18. Gly-Cys ABC transporters, EC 3.A.1.5.-
   H2O [cytosol] + ATP [cytosol] + Gly-Cys [extracellular space] => ADP [cytosol] + Phosphate [cytosol] + H+ [cytosol] + Gly-Cys [cytosol]
   Genes: (TMO_RS16050 and TMO_RS22655 and TMO_RS23220 and TMO_RS10190 and TMO_RS26055 and TMO_RS01505 and TMO_RS07150 and TMO_RS05960) or (TMO_RS26045 and TMO_RS01395) or (TMO_RS23225 and TMO_RS05165 and TMO_RS18065 and TMO_RS05965 and TMO_RS26050) or (TMO_RS21010 and TMO_RS07130 and TMO_RS23215 and TMO_RS18580 and TMO_RS18080 and TMO_RS15215 and TMO_RS22670 and TMO_RS19610 and TMO_RS25520 and TMO_RS13735) or (TMO_RS14350 and TMO_RS22125 and TMO_RS26035 and TMO_RS05190 and TMO_RS01385 and TMO_RS05970)

19. oligopeptide-transporting ATPase, EC 3.6.3.23, 3.A.1.5.-
   H2O [cytosol] + ATP [cytosol] + Gly-Gln [extracellular space] => ADP [cytosol] + Phosphate [cytosol] + H+ [cytosol] + Gly-Gln [cytosol]
   Genes: (TMO_RS16050 and TMO_RS22655 and TMO_RS23220 and TMO_RS10190 and TMO_RS26055 and TMO_RS01505 and TMO_RS07150 and TMO_RS05960) or (TMO_RS26045 and TMO_RS01395) or (TMO_RS23225 and TMO_RS05165 and TMO_RS18065 and TMO_RS05965 and TMO_RS26050) or (TMO_RS21010 and TMO_RS07130 and TMO_RS23215 and TMO_RS18080 and TMO_RS18580 and TMO_RS15215 and TMO_RS22670 and TMO_RS19610 and TMO_RS25520 and TMO_RS13735) or (TMO_RS14350 and TMO_RS22125 and TMO_RS26035 and TMO_RS05190 and TMO_RS01385 and TMO_RS05970)

20. allantoin transport in via proton symport
   H+ [extracellular space] + Allantoin [extracellular space] <=> H+ [cytosol] + Allantoin [cytosol]
   Genes: TMO_RS25665

21. iron (III) dicitrate transport via ABC system
   H2O [cytosol] + ATP [cytosol] + 2 Citrate [extracellular space] + fe3 [extracellular space] => ADP [cytosol] + Phosphate [cytosol] + H+ [cytosol] + 2 Citrate [cytosol] + fe3 [cytosol]
   Genes: TMO_RS14720

22. ATP phosphohydrolase (vitamin B12-importing), EC 3.6.3.33
   H2O [cytosol] + ATP [cytosol] + Vitamin B12r [extracellular space] => ADP [cytosol] + Phosphate [cytosol] + H+ [cytosol] + Vitamin B12r [cytosol]
   Genes: TMO_RS09755 and TMO_RS09350 and TMO_RS09355 and TMO_RS11525 and TMO_RS09745

23. cytosine transport in via proton symport
   H+ [extracellular space] + Cytosine [extracellular space] <=> H+ [cytosol] + Cytosine [cytosol]
   Genes: TMO_RS25665

24. Thiamine transporter
   H+ [extracellular space] + Thiamin [extracellular space] <=> H+ [cytosol] + Thiamin [cytosol]
   Genes: TMO_RS25665

25. monosaccharide-transporting ATPase, EC 3.6.3.17
   H2O [cytosol] + ATP [cytosol] + Thyminose [extracellular space] => ADP [cytosol] + Phosphate [cytosol] + H+ [cytosol] + Thyminose [cytosol]
   Genes: TMO_RS06500 and TMO_RS05775 and TMO_RS06495 and TMO_RS06015 and TMO_RS05780

26. Arsenate transporter
   Arsenate [cytosol] => Arsenate [extracellular space]
   Genes: TMO_RS03980

27. ZN2t4
   Zn2+ [cytosol] + H+ [extracellular space] + K+ [extracellular space] <=> Zn2+ [extracellular space] + H+ [cytosol] + K+ [cytosol]
   Genes: TMO_RS01335 and TMO_RS11315 and TMO_RS24225

28. Gly-Try ABC transporters, EC 3.A.1.5.-
   H2O [cytosol] + ATP [cytosol] + Gly-Tyr [extracellular space] => ADP [cytosol] + Phosphate [cytosol] + H+ [cytosol] + Gly-Tyr [cytosol]
   Genes: (TMO_RS16050 and TMO_RS22655 and TMO_RS23220 and TMO_RS10190 and TMO_RS26055 and TMO_RS01505 and TMO_RS07150 and TMO_RS05960) or (TMO_RS26045 and TMO_RS01395) or (TMO_RS23225 and TMO_RS05165 and TMO_RS18065 and TMO_RS05965 and TMO_RS26050) or (TMO_RS21010 and TMO_RS07130 and TMO_RS23215 and TMO_RS18080 and TMO_RS18580 and TMO_RS15215 and TMO_RS22670 and TMO_RS19610 and TMO_RS25520 and TMO_RS13735) or (TMO_RS14350 and TMO_RS22125 and TMO_RS26035 and TMO_RS05190 and TMO_RS01385 and TMO_RS05970)

29. Proton sodium antiport
   H+ [cytosol] + Na+ [extracellular space] <=> H+ [extracellular space] + Na+ [cytosol]
   Genes: TMO_RS12215 or TMO_RS12215

30. Tetradecanoate transport via proton symport
   H+ [extracellular space] + Myristic acid [extracellular space] <=> H+ [cytosol] + Myristic acid [cytosol]
   Genes: TMO_RS12920

31. cobalt transport in/out via permease (no H+)
   Co2+ [cytosol] <=> Co2+ [extracellular space]
   Genes: TMO_RS10420 and TMO_RS24780

32. L-methionine S-oxide transport via ABC system
   H2O [cytosol] + ATP [cytosol] + L-Methionine S-oxide [extracellular space] => ADP [cytosol] + Phosphate [cytosol] + H+ [cytosol] + L-Methionine S-oxide [cytosol]
   Genes: TMO_RS28590 and TMO_RS05115 and TMO_RS17590 and TMO_RS08875 and TMO_RS17585

33. oligopeptide-transporting ATPase, EC 3.6.3.23, 3.A.1.5.-
   H2O [cytosol] + ATP [cytosol] + Ala-Leu [extracellular space] => ADP [cytosol] + Phosphate [cytosol] + H+ [cytosol] + Ala-Leu [cytosol]
   Genes: (TMO_RS16050 and TMO_RS22655 and TMO_RS23220 and TMO_RS10190 and TMO_RS26055 and TMO_RS01505 and TMO_RS07150 and TMO_RS05960) or (TMO_RS01395 and TMO_RS26045) or (TMO_RS23225 and TMO_RS05165 and TMO_RS18065 and TMO_RS05965 and TMO_RS26050) or (TMO_RS21010 and TMO_RS07130 and TMO_RS13735 and TMO_RS18580 and TMO_RS18080 and TMO_RS15215 and TMO_RS22670 and TMO_RS19610 and TMO_RS25520 and TMO_RS23215) or (TMO_RS14350 and TMO_RS22125 and TMO_RS26035 and TMO_RS05190 and TMO_RS01385 and TMO_RS05970)

34. cadminum transport out via antiport
   H+ [extracellular space] + K+ [extracellular space] + Cd2+ [cytosol] <=> H+ [cytosol] + K+ [cytosol] + Cd2+ [extracellular space]
   Genes: TMO_RS01335 and TMO_RS11315 and TMO_RS24225

35. cysteate transport via ABC system
   H2O [cytosol] + ATP [cytosol] + L-Cysteate [extracellular space] => ADP [cytosol] + Phosphate [cytosol] + H+ [cytosol] + L-Cysteate [cytosol]
   Genes: TMO_RS13760 and TMO_RS13755 and TMO_RS13765 and TMO_RS13770

36. oligopeptide-transporting ATPase, EC 3.6.3.23
   H2O [cytosol] + ATP [cytosol] + gly-asp-L [extracellular space] => ADP [cytosol] + Phosphate [cytosol] + H+ [cytosol] + gly-asp-L [cytosol]
   Genes: (TMO_RS16050 and TMO_RS22655 and TMO_RS23220 and TMO_RS10190 and TMO_RS26055 and TMO_RS01505 and TMO_RS07150 and TMO_RS05960) or (TMO_RS01395 and TMO_RS26045) or (TMO_RS23225 and TMO_RS05165 and TMO_RS18065 and TMO_RS05965 and TMO_RS26050) or (TMO_RS21010 and TMO_RS07130 and TMO_RS23215 and TMO_RS18080 and TMO_RS18580 and TMO_RS15215 and TMO_RS22670 and TMO_RS19610 and TMO_RS25520 and TMO_RS13735) or (TMO_RS14350 and TMO_RS22125 and TMO_RS26035 and TMO_RS05190 and TMO_RS01385 and TMO_RS05970)

37. Fe(III)dicitrate-ABC transport, EC 3.6.3.34, 7.2.2.r
   H2O [cytosol] + ATP [cytosol] + Fe(III)dicitrate [extracellular space] => ADP [cytosol] + Phosphate [cytosol] + H+ [cytosol] + Fe(III)dicitrate [cytosol]
   Genes: TMO_RS14720

38. nitrate transport in via proton symport
   H+ [extracellular space] + Nitrate [extracellular space] <=> H+ [cytosol] + Nitrate [cytosol]
   Genes: TMO_RS10255

39. MOPS transport via ABC system
   H2O [cytosol] + ATP [cytosol] + MOPS [extracellular space] => ADP [cytosol] + Phosphate [cytosol] + H+ [cytosol] + MOPS [cytosol]
   Genes: TMO_RS13760 and TMO_RS13755 and TMO_RS13765 and TMO_RS13770

40. Hypoxanthine ion-coupled transport
   H+ [extracellular space] + HYXN [extracellular space] <=> H+ [cytosol] + HYXN [cytosol]
   Genes: TMO_RS09825

41. Dipeptide transport via ABC system (gly-pro-L), EC 3.A.1.5.-
   H2O [cytosol] + ATP [cytosol] + gly-pro-L [extracellular space] => ADP [cytosol] + Phosphate [cytosol] + H+ [cytosol] + gly-pro-L [cytosol]
   Genes: (TMO_RS16050 and TMO_RS22655 and TMO_RS23220 and TMO_RS10190 and TMO_RS26055 and TMO_RS01505 and TMO_RS07150 and TMO_RS05960) or (TMO_RS26045 and TMO_RS01395) or (TMO_RS23225 and TMO_RS05165 and TMO_RS18065 and TMO_RS05965 and TMO_RS26050) or (TMO_RS21010 and TMO_RS07130 and TMO_RS13735 and TMO_RS18580 and TMO_RS18080 and TMO_RS15215 and TMO_RS22670 and TMO_RS19610 and TMO_RS25520 and TMO_RS23215) or (TMO_RS14350 and TMO_RS22125 and TMO_RS26035 and TMO_RS05190 and TMO_RS01385 and TMO_RS05970)

42. sulfate transport in via proton symport, EC 2.A.53.-.-
   Sulfate [extracellular space] + H+ [extracellular space] <=> Sulfate [cytosol] + H+ [cytosol]
   Genes: TMO_RS18945 and TMO_RS06370 and TMO_RS20980

43. cytochrome-c oxidase (H+/e- = 2), EC 1.9.3.1
   0.5 O2 [cytosol] + 6 H+ [cytosol] + 2 Cytochrome c2+ [cytosol] <=> H2O [cytosol] + 4 H+ [extracellular space] + 2 Cytochrome c3+ [cytosol]
   Genes: TMO_RS14160 and TMO_RS19540 and TMO_RS07435 and TMO_RS07445 and TMO_RS14185 and TMO_RS07440 and TMO_RS14180 and TMO_RS19535

44. D-ribose transport out via ABC system, EC 3.A.1.2.-
   H2O [cytosol] + ATP [cytosol] + D-Ribose [cytosol] => ADP [cytosol] + Phosphate [cytosol] + H+ [cytosol] + D-Ribose [extracellular space]
   Genes: TMO_RS06500 and TMO_RS05775 and TMO_RS06495 and TMO_RS06015 and TMO_RS05780

45. Gly-Leu ABC transporters, EC 3.A.1.5.-
   H2O [cytosol] + ATP [cytosol] + Gly-Leu [extracellular space] => ADP [cytosol] + Phosphate [cytosol] + H+ [cytosol] + Gly-Leu [cytosol]
   Genes: (TMO_RS16050 and TMO_RS22655 and TMO_RS23220 and TMO_RS10190 and TMO_RS26055 and TMO_RS01505 and TMO_RS07150 and TMO_RS05960) or (TMO_RS01395 and TMO_RS26045) or (TMO_RS23225 and TMO_RS05165 and TMO_RS18065 and TMO_RS05965 and TMO_RS26050) or (TMO_RS21010 and TMO_RS07130 and TMO_RS23215 and TMO_RS18080 and TMO_RS18580 and TMO_RS15215 and TMO_RS22670 and TMO_RS19610 and TMO_RS25520 and TMO_RS13735) or (TMO_RS14350 and TMO_RS22125 and TMO_RS26035 and TMO_RS05190 and TMO_RS01385 and TMO_RS05970)

46. Biotin ABC transporter
   H2O [cytosol] + ATP [cytosol] + BIOT [extracellular space] => ADP [cytosol] + Phosphate [cytosol] + H+ [cytosol] + BIOT [cytosol]
   Genes: TMO_RS13065 and TMO_RS03685

47. ABC-type manganese permease complex, EC 3.6.3.35, 3.A.1.15.-, 7.2.2.c
   H2O [cytosol] + ATP [cytosol] + Mn2+ [extracellular space] => ADP [cytosol] + Phosphate [cytosol] + Mn2+ [cytosol] + H+ [cytosol]
   Genes: TMO_RS13785 and TMO_RS13800 and TMO_RS13790 and TMO_RS13795

48. O2 transport via diffusion
   O2 [extracellular space] <=> O2 [cytosol]

49. Vitamin ABC transport
   H2O [cytosol] + ATP [cytosol] + Vitamin B12 [extracellular space] => ADP [cytosol] + Phosphate [cytosol] + H+ [cytosol] + Vitamin B12 [cytosol]
   Genes: TMO_RS09755 and TMO_RS09350 and TMO_RS09355 and TMO_RS11525 and TMO_RS09745

50. choline transport via proton symport
   H+ [extracellular space] + Choline [extracellular space] <=> H+ [cytosol] + Choline [cytosol]
   Genes: TMO_RS00600

51. Dipeptide transport via ABC system (gly-glu)
   H2O [cytosol] + ATP [cytosol] + gly-glu-L [extracellular space] => ADP [cytosol] + Phosphate [cytosol] + H+ [cytosol] + gly-glu-L [cytosol]
   Genes: (TMO_RS16050 and TMO_RS22655 and TMO_RS23220 and TMO_RS10190 and TMO_RS26055 and TMO_RS01505 and TMO_RS07150 and TMO_RS05960) or (TMO_RS26045 and TMO_RS01395) or (TMO_RS23225 and TMO_RS05165 and TMO_RS18065 and TMO_RS05965 and TMO_RS26050) or (TMO_RS21010 and TMO_RS07130 and TMO_RS23215 and TMO_RS18580 and TMO_RS18080 and TMO_RS15215 and TMO_RS22670 and TMO_RS19610 and TMO_RS25520 and TMO_RS13735) or (TMO_RS14350 and TMO_RS22125 and TMO_RS26035 and TMO_RS05190 and TMO_RS01385 and TMO_RS05970)

52. oligopeptide-transporting ATPase, EC 3.6.3.23, 3.A.1.5.-
   H2O [cytosol] + ATP [cytosol] + Ala-Gln [extracellular space] => ADP [cytosol] + Phosphate [cytosol] + H+ [cytosol] + Ala-Gln [cytosol]
   Genes: (TMO_RS16050 and TMO_RS22655 and TMO_RS23220 and TMO_RS10190 and TMO_RS26055 and TMO_RS01505 and TMO_RS07150 and TMO_RS05960) or (TMO_RS26045 and TMO_RS01395) or (TMO_RS23225 and TMO_RS05165 and TMO_RS18065 and TMO_RS05965 and TMO_RS26050) or (TMO_RS21010 and TMO_RS07130 and TMO_RS13735 and TMO_RS18580 and TMO_RS18080 and TMO_RS15215 and TMO_RS22670 and TMO_RS19610 and TMO_RS25520 and TMO_RS23215) or (TMO_RS14350 and TMO_RS22125 and TMO_RS26035 and TMO_RS05190 and TMO_RS01385 and TMO_RS05970)

53. Uracil permease, EC 2.A.40.-.-
   H+ [extracellular space] + Uracil [extracellular space] <=> H+ [cytosol] + Uracil [cytosol]
   Genes: TMO_RS25665

54. Dipeptide transport via ABC system (met-ala), EC 3.A.1.5.-
   H2O [cytosol] + ATP [cytosol] + met-L-ala-L [extracellular space] => ADP [cytosol] + Phosphate [cytosol] + H+ [cytosol] + met-L-ala-L [cytosol]
   Genes: (TMO_RS16050 and TMO_RS22655 and TMO_RS23220 and TMO_RS10190 and TMO_RS26055 and TMO_RS01505 and TMO_RS07150 and TMO_RS05960) or (TMO_RS26045 and TMO_RS01395) or (TMO_RS23225 and TMO_RS05165 and TMO_RS18065 and TMO_RS05965 and TMO_RS26050) or (TMO_RS21010 and TMO_RS07130 and TMO_RS23215 and TMO_RS18080 and TMO_RS18580 and TMO_RS15215 and TMO_RS22670 and TMO_RS19610 and TMO_RS25520 and TMO_RS13735) or (TMO_RS14350 and TMO_RS22125 and TMO_RS26035 and TMO_RS05190 and TMO_RS01385 and TMO_RS05970)

55. Dipeptide transport via ABC system (gly-asn), EC 3.A.1.5.-
   H2O [cytosol] + ATP [cytosol] + gly-asn-L [extracellular space] => ADP [cytosol] + Phosphate [cytosol] + H+ [cytosol] + gly-asn-L [cytosol]
   Genes: (TMO_RS16050 and TMO_RS22655 and TMO_RS23220 and TMO_RS10190 and TMO_RS26055 and TMO_RS01505 and TMO_RS07150 and TMO_RS05960) or (TMO_RS01395 and TMO_RS26045) or (TMO_RS23225 and TMO_RS05165 and TMO_RS18065 and TMO_RS05965 and TMO_RS26050) or (TMO_RS21010 and TMO_RS07130 and TMO_RS23215 and TMO_RS18080 and TMO_RS18580 and TMO_RS15215 and TMO_RS22670 and TMO_RS19610 and TMO_RS25520 and TMO_RS13735) or (TMO_RS14350 and TMO_RS22125 and TMO_RS26035 and TMO_RS05190 and TMO_RS01385 and TMO_RS05970)

56. Octadecanoate transport via proton symport
   H+ [extracellular space] + ocdca [extracellular space] <=> H+ [cytosol] + ocdca [cytosol]
   Genes: TMO_RS12920

57. oligopeptide-transporting ATPase, EC 3.6.3.23, 3.A.1.5.-
   H2O [cytosol] + ATP [cytosol] + Ala-His [extracellular space] => ADP [cytosol] + Phosphate [cytosol] + H+ [cytosol] + Ala-His [cytosol]
   Genes: (TMO_RS16050 and TMO_RS22655 and TMO_RS23220 and TMO_RS10190 and TMO_RS26055 and TMO_RS01505 and TMO_RS07150 and TMO_RS05960) or (TMO_RS01395 and TMO_RS26045) or (TMO_RS23225 and TMO_RS05165 and TMO_RS18065 and TMO_RS05965 and TMO_RS26050) or (TMO_RS21010 and TMO_RS07130 and TMO_RS13735 and TMO_RS18580 and TMO_RS18080 and TMO_RS15215 and TMO_RS22670 and TMO_RS19610 and TMO_RS25520 and TMO_RS23215) or (TMO_RS14350 and TMO_RS22125 and TMO_RS26035 and TMO_RS05190 and TMO_RS01385 and TMO_RS05970)

58. Maltose permease MAL31, EC 2.A.56.-.-
   H+ [extracellular space] + L-Malate [extracellular space] <=> H+ [cytosol] + L-Malate [cytosol]
   Genes: TMO_RS26390

59. CO2 transporter via diffusion
   CO2 [extracellular space] <=> CO2 [cytosol]

60. chlorideion transport out via diffusion
   Cl- [extracellular space] => Cl- [cytosol]

61. transport of 4-hydroxybenzyl alcohol [extraorganism-cytosol](passive)
   4-Hydroxy-benzylalcohol [cytosol] => 4-Hydroxy-benzylalcohol [extracellular space]

62. Copper transport via ABC system
   H2O [cytosol] + ATP [cytosol] + Cu2+ [extracellular space] => ADP [cytosol] + Phosphate [cytosol] + Cu2+ [cytosol] + H+ [cytosol]
   Genes: TMO_RS23825 and TMO_RS08830 and TMO_RS28385 and TMO_RS24210 and TMO_RS13615 and TMO_RS27175 and TMO_RS11280 and TMO_RS07320

63. Copper-transporting ATPase, EC 3.6.3.-, 3.6.3.4, 3.A.3.-.-
   H2O [cytosol] + ATP [cytosol] + Cu2+ [cytosol] => ADP [cytosol] + Phosphate [cytosol] + Cu2+ [extracellular space] + H+ [cytosol]
   Genes: TMO_RS23825 and TMO_RS08830 and TMO_RS28385 and TMO_RS24210 and TMO_RS13615 and TMO_RS27175 and TMO_RS11280 and TMO_RS07320

64. Mg2+-importing ATPase, EC 3.6.3.2, 7.2.2.m
   H2O [cytosol] + ATP [cytosol] + Mg [extracellular space] => ADP [cytosol] + Phosphate [cytosol] + H+ [cytosol] + Mg [cytosol]

65. magnesium transport in/out via permease (no H+), EC 1.A.35.-.-
   Mg [cytosol] <=> Mg [extracellular space]
   Genes: TMO_RS10420 and TMO_RS24780